One subsystem of AA4 (Toepfer-Lab/C7-maize-syncom), a genome-scale metabolic model of an organism or community that the file does not name: 3 reactions and 2 genes.
The model file names no subsystems; reactions are grouped by the subsystem or pathway that their identifiers have in BiGG, VMH, KEGG or MetaCyc, so a group may be only a fragment of its pathway.

1. Dihydropyrimidinase, EC 3.5.2.2
   5,6-dihydrouracil + H2O → N-Carbamoyl-beta-alanine + H+  (cytosol)
   Rhea 16121, 16122; KEGG R02269; MetaNetX MNXR97432

2. Beta-ureidopropionase, EC 3.5.1.6
   N-Carbamoyl-beta-alanine + H2O + 2 H+ → Beta-Alanine + CO2 + Ammonium  (cytosol)
   Genes: WP_079231281.1
   Rhea 11184, 11185; KEGG R00905; MetaNetX MNXR96347

3. Nucleoside-triphosphatase (UTP), EC 3.1.3.2, 3.6.1.15, 3.6.1.39, 3.6.1.5
   H2O + UTP → H+ + Phosphate + UDP  (cytosol)
   Genes: WP_079231377.1
   KEGG R00159; MetaNetX MNXR101933

Subsystem: Pyrimidine metabolism